Lipopolysaccharide biosynthesis in Salmonella enterica subsp enterica serovar Enteritidis str CDC 2010K 1745
Subsystem of AGORA2 Salmonella enterica subsp enterica serovar Enteritidis str CDC 2010K 1745, a genome-scale metabolic model of Salmonella enterica subsp enterica serovar Enteritidis str CDC 2010K 1745, version 2.01. It holds 30 reactions and 24 genes.

1. 3-deoxy-D-manno-octulosonic-acid 8-phosphate synthease, reversible (KDOPSr), EC 2.5.1.55
   D-Arabinose 5-phosphate + H2O + Phosphoenolpyruvate ⇌ 3-Deoxy-D-manno-octulosonate 8-phosphate + phosphate  (cytosol)
   Genes: SEEE1745_RS41825
   MetaNetX MNXR3176

2. 3-deoxy-manno-octulosonate-8-phosphatase (KDOPP), EC 3.1.3.45
   H2O + 3-Deoxy-D-manno-octulosonate 8-phosphate → 3-Deoxy-D-manno-2-octulosonate + phosphate  (cytosol)
   Genes: SEEE1745_RS33965
   MetaNetX MNXR3175

3. 3-deoxy-manno-octulosonate cytidylyltransferase (KDOCT2), EC 2.7.7.38
   CTP + 3-Deoxy-D-manno-2-octulosonate → CMP-3-deoxy-D-manno-octulosonate + Diphosphate  (cytosol)
   Genes: SEEE1745_RS32140
   MetaNetX MNXR69298

4. 3-deoxy-D-manno-octulosonic acid transferase (CDOSKT), EC 2.4.99.13
   CMP-3-deoxy-D-manno-octulosonate + KDO-lipid IV(A) ⇌ CMP + H+ + KDO(2)-lipid IV(A)  (cytosol)
   MetaNetX MNXR3620

5. Endotoxin Synthesis (lauroyl transferase) (EDTXS1), EC 2.3.1.-
   Dodecanoyl-ACP (n-C12:0ACP) + KDO(2)-lipid IV(A) → acyl carrier protein + KDO(2)-lipid IV(A) with laurate  (cytosol)
   Genes: SEEE1745_RS37475 or SEEE1745_RS42710 or SEEE1745_RS43090
   MetaNetX MNXR37169

6. Endotoxin Synthesis (myristoyl transferase) (EDTXS2), EC 2.3.1.-
   KDO(2)-lipid IV(A) with laurate + Myristoyl-ACP (n-C14:0ACP) → acyl carrier protein + KDO(2)-lipid (A)  (cytosol)
   MetaNetX MNXR26675

7. heptosyltransferase I (LPS core synthesis) (HEPT1), EC 2.4.1.-
   ADP-L-glycero-D-manno-heptose + KDO(2)-lipid (A) → ADP + H+ + heptosyl-kdo2-lipidA  (cytosol)
   Genes: SEEE1745_RS27305
   MetaNetX MNXR2941

8. heptosyltransferase II (LPS core synthesis) (HEPT2), EC 2.4.1.-
   ADP-L-glycero-D-manno-heptose + heptosyl-kdo2-lipidA → ADP + H+ + heptosyl-heptosyl-kdo2-lipidA  (cytosol)
   Genes: SEEE1745_RS27300
   MetaNetX MNXR2942

9. LPS heptose kinase I (LPS core synthesis) (HEPK1), EC 2.7.1.166
   ATP + heptosyl-heptosyl-kdo2-lipidA → ADP + H+ + phospho-heptosyl-heptosyl-kdo2-lipidA  (cytosol)
   Genes: SEEE1745_RS27350
   MetaNetX MNXR69227

10. heptosyltransferase III (LPS core synthesis) (HEPT3), EC 2.4.1.-
   ADP-L-glycero-D-manno-heptose + phospho-heptosyl-heptosyl-kdo2-lipidA → ADP + H+ + heptosyl-phospho-heptosyl-heptosyl-kdo2-lipidA  (cytosol)
   Genes: SEEE1745_RS27360
   MetaNetX MNXR83108

11. LPS heptose kinase II (LPS core synthesis) (HEPK2), EC 2.7.1.167
   ATP + heptosyl-phospho-heptosyl-heptosyl-kdo2-lipidA → ADP + H+ + phospho-heptosyl-phospho-heptosyl-heptosyl-kdo2-lipidA  (cytosol)
   Genes: SEEE1745_RS27325
   MetaNetX MNXR69228

12. 3-deoxy-D-manno-octulosonic acid transferase III (LPS core biosynthesis) (MOAT3C), EC 2.4.99.12
   CMP-3-deoxy-D-manno-octulosonate + phospho-heptosyl-phospho-heptosyl-heptosyl-kdo2-lipidA → CMP + H+ + kdo-phospho-heptosyl-phospho-heptosyl-heptosyl-kdo2-lipidA  (cytosol)
   Genes: SEEE1745_RS27320
   MetaNetX MNXR69478

13. rhamnosyltransferase I (LPS core biosynthesis) (RHAT1), EC 2.4.1.-
   dTDP-L-rhamnose + kdo-phospho-heptosyl-phospho-heptosyl-heptosyl-kdo2-lipidA → dTDP + H+ + inner core oligosaccharide lipid A (E coli)  (cytosol)
   MetaNetX MNXR94267

14. glucosyltransferase I (LPS core synthesis) (GLCTR1), EC 2.4.1.-
   inner core oligosaccharide lipid A (E coli) + UDPglucose → glucosyl-inner core oligosaccharide lipid A + H+ + UDP  (cytosol)
   Genes: SEEE1745_RS27355
   MetaNetX MNXR94192

15. galactosyltransferase I (LPS core synthesis) (GALT1), EC 2.4.1.-
   glucosyl-inner core oligosaccharide lipid A + UDPglucose → galactosyl-glucosyl-inner core oligosaccharide lipid A + H+ + UDP  (cytosol)
   Genes: SEEE1745_RS27340
   MetaNetX MNXR69104

16. glucosyltransferase II (LPS core synthesis) (GLCTR2), EC 2.4.1.-
   galactosyl-glucosyl-inner core oligosaccharide lipid A + UDPglucose → glucosyl-galactosyl-glucosyl-inner core oligosaccharide lipid A + H+ + UDP  (cytosol)
   Genes: SEEE1745_RS48640
   MetaNetX MNXR69158

17. glucosyltransferase III (LPS core synthesis) (GLCTR3), EC 2.4.1.-
   glucosyl-galactosyl-glucosyl-inner core oligosaccharide lipid A + UDPglucose → glucosyl-glucosyl-galactosyl-glucosyl-inner core oligosaccharide lipid A + H+ + UDP  (cytosol)
   MetaNetX MNXR69159

18. heptosyltransferase IV (LPS core synthesis) (HEPT4), EC 2.4.1.56
   ADP-L-glycero-D-manno-heptose + glucosyl-glucosyl-galactosyl-glucosyl-inner core oligosaccharide lipid A → ADP + core oligosaccharide lipid A + H+  (cytosol)
   Genes: SEEE1745_RS27315
   MetaNetX MNXR83109

19. 3-deoxy-D-manno-octulosonic acid transferase (MOAT), EC 2.4.99.12
   CMP-3-deoxy-D-manno-octulosonate + 2,3,23-Tetrakis(beta-hydroxymyristoyl)-D-glucosaminyl-1,6-beta-D-glucosamine 1,4-bisphosphate → CMP + H+ + KDO-lipid IV(A)  (cytosol)
   MetaNetX MNXR3619

20. sedoheptulose 7-phosphate isomerase (reversible) (S7PIr), EC 5.3.1.-
   Sedoheptulose 7-phosphate ⇌ D-Glycero-D-manno-heptose 7-phosphate  (cytosol)
   MetaNetX MNXR19002

21. D-glycero-D-manno-heptose 7-phosphate kinase (GMHEPK), EC 2.7.1.167, 2.7.7.70
   ATP + D-Glycero-D-manno-heptose 7-phosphate → ADP + D-Glycero-D-manno-heptose 1,7-bisphosphate + H+  (cytosol)
   MetaNetX MNXR58824

22. D-glycero-D-manno-heptose 1,7-bisphosphate phosphatase (GMHEPPA), EC 3.1.3.82, 3.1.3.83
   D-Glycero-D-manno-heptose 1,7-bisphosphate + H2O → D-Glycero-D-manno-heptose 1-phosphate + phosphate  (cytosol)
   Genes: SEEE1745_RS28710
   MetaNetX MNXR2786

23. D-glycero-D-manno-hepose 1-phosphate adenyltransferase (GMHEPAT), EC 2.7.1.167, 2.7.7.70
   ATP + D-Glycero-D-manno-heptose 1-phosphate + H+ → ADP-D-glycero-D-manno-heptose + Diphosphate  (cytosol)
   MetaNetX MNXR74523

24. ADP-D-glycero-D-manno-heptose epimerase (AGMHE), EC 5.1.3.20
   ADP-D-glycero-D-manno-heptose → ADP-L-glycero-D-manno-heptose  (cytosol)
   Genes: SEEE1745_RS27295
   MetaNetX MNXR74422

25. dTDP-4-dehydrorhamnose reductase, reversible (TDPDRRr), EC 1.1.1.133
   dTDP-4-dehydro-6-deoxy-L-mannose(2-) + H+ + NADPH ⇌ dTDP-L-rhamnose + NADP+  (cytosol)
   Genes: SEEE1745_RS29390
   MetaNetX MNXR69950

26. UDP-3-O-acetylglucosamine deacetylase (UHGADA), EC 3.5.1.108
   H2O + UDP-3-O-(3-hydroxytetradecanoyl)-N-acetylglucosamine → Acetate + UDP-3-O-(3-hydroxytetradecanoyl)-D-glucosamine  (cytosol)
   Genes: SEEE1745_RS28125
   MetaNetX MNXR56025

27. UDP-3-O-(3-hydroxymyristoyl)glucosamine acyltransferase (U23GAAT), EC 2.3.1.191
   (R)-3-Hydroxytetradecanoyl-[acyl-carrier protein] + UDP-3-O-(3-hydroxytetradecanoyl)-D-glucosamine → acyl carrier protein + H+ + UDP-2,3-bis(3-hydroxytetradecanoyl)glucosamine  (cytosol)
   Genes: SEEE1745_RS28605
   MetaNetX MNXR38093

28. Lipid A disaccaride synthase (LPADSS), EC 2.4.1.182
   2,3-Bis(3-hydroxytetradecanoyl)-beta-D-glucosaminyl 1-phosphate + UDP-2,3-bis(3-hydroxytetradecanoyl)glucosamine → H+ + Lipid A Disaccharide + UDP  (cytosol)
   Genes: SEEE1745_RS28620
   MetaNetX MNXR55674

29. Tetraacyldisaccharide 4kinase (TDSK), EC 2.7.1.130
   ATP + Lipid A Disaccharide → ADP + H+ + 2,3,23-Tetrakis(beta-hydroxymyristoyl)-D-glucosaminyl-1,6-beta-D-glucosamine 1,4-bisphosphate  (cytosol)
   Genes: SEEE1745_RS32125
   MetaNetX MNXR5010

30. UDP-sugar hydrolase (USHD), EC 3.6.1.45
   H2O + UDP-2,3-bis(3-hydroxytetradecanoyl)glucosamine → 2 H+ + 2,3-Bis(3-hydroxytetradecanoyl)-beta-D-glucosaminyl 1-phosphate + UMP  (cytosol)
   Genes: SEEE1745_RS31350
   MetaNetX MNXR5314

Genes: SEEE1745_RS27295, SEEE1745_RS37475, SEEE1745_RS42710, SEEE1745_RS43090, SEEE1745_RS27340, SEEE1745_RS27355, SEEE1745_RS48640, SEEE1745_RS28710, SEEE1745_RS27350, SEEE1745_RS27325, SEEE1745_RS27305, SEEE1745_RS27300, SEEE1745_RS27360, SEEE1745_RS27315, SEEE1745_RS32140, SEEE1745_RS33965, SEEE1745_RS41825, SEEE1745_RS28620, SEEE1745_RS27320, SEEE1745_RS29390, SEEE1745_RS32125, SEEE1745_RS28605, SEEE1745_RS28125, SEEE1745_RS31350